A KEGG organism pathway
Organism: Streptococcus pyogenes A20 (serotype M1) (Prokaryotes > Bacteria > Bacilli > Streptococcus)
Genes are placed on KEGG's reference pathway by orthology. The organism may not use every step.

[Genes]
- rpoA (A20_0102): DNA-directed RNA polymerase, alpha subunit [K03040; EC 2.7.7.6]
- rpoB (A20_0130): DNA-directed RNA polymerase, beta subunit [K03043; EC 2.7.7.6]
- rpoC (A20_0131): DNA-directed RNA polymerase, beta' subunit [K03046; EC 2.7.7.6]
- rpoE (A20_1657c): DNA-directed RNA polymerase subunit delta [K03048]
- rpoZ (A20_1383c): DNA-directed RNA polymerase, omega subunit [K03060; EC 2.7.7.6]

The pathway described above: RNA polymerase - Streptococcus pyogenes A20 (serotype M1)
KEGG pathway spya03020
Class: Genetic Information Processing > Transcription
